glycogen biosynthesis III (from alpha-maltose 1-phosphate) in an organism or community that the file does not name
Subsystem of output_pathwaytools_IAI1 (PaulineGHG/aucomana), a genome-scale metabolic model of an organism or community that the file does not name. It holds 4 reactions and 4 genes.

reaction | equation | compartment | EC | gene rule | PMID
phosphoglucomutase | α-D-glucopyranose 1-phosphate <-> D-glucopyranose 6-phosphate | cytosol | - | ECIAI1_0667 | -
trehalose-6-phosphate synthase | ADP-α-D-glucose + D-glucopyranose 6-phosphate -> α,α-trehalose 6-phosphate + ADP + H+ | cytosol | - | ECIAI1_1981 | -
trehalose-6-phosphate phosphatase, biosynthetic | α,α-trehalose 6-phosphate + H2O -> α,α-trehalose + phosphate | cytosol | - | ECIAI1_1982 | -
1,4-alpha-glucan branching enzyme | a (1→4)-α-D-glucan -> a GlgE-glycogen | cytosol | - | ECIAI1_3578 | -